Glutamate metabolism in Propionibacterium acnes KPA171202
Subsystem of EMBL GEMs Propionibacterium acnes KPA171202, a genome-scale metabolic model of Propionibacterium acnes KPA171202. It holds 5 reactions and 6 genes.
The model file names no subsystems; reactions are grouped by the subsystem or pathway that their identifiers have in BiGG, VMH, KEGG or MetaCyc, so a group may be only a fragment of its pathway.

- L-Glutamine + H2O -> L-Glutamate + Ammonium in the cytosol. Glutaminase (EC 6.3.5.5), encoded by WP_002515369.1.
- L-Glutamate + H2O + NAD+ -> 2-Oxoglutarate + H+ + NADH + Ammonium in the cytosol. Glutamate dehydrogenase  NAD (EC 1.4.1.4), encoded by WP_002531328.1.
- L-Glutamate + H2O + NADP+ <-> 2-Oxoglutarate + H+ + NADPH + Ammonium in the cytosol. Glutamate dehydrogenase (NADP) (EC 1.4.1.4), encoded by WP_002518380.1.
- 2-Oxoglutarate + L-Glutamine + H+ + NADPH -> 2 L-Glutamate + NADP+ in the cytosol. Glutamate synthase (NADPH) (EC 1.4.1.13), encoded by WP_002531381.1 and WP_002531382.1.
- L-Glutamine + H2O -> L-Glutamate + Ammonium in the periplasm. Glutaminase (EC 6.3.5.5), encoded by WP_032496490.1.

Genes: WP_002531328.1, WP_002518380.1, WP_002515369.1, WP_032496490.1, WP_002531381.1, WP_002531382.1